1316409.3 (emmamglass/PATHGENN): Arginine and proline metabolism
Organism: Streptococcus sp. HSISB1
22 reactions and 24 genes.
The model file names no subsystems; reactions are grouped by the subsystem or pathway that their identifiers have in BiGG, VMH, KEGG or MetaCyc, so a group may be only a fragment of its pathway.
Identifiers like barb:AOA66_0838 are KEGG genes, often of other species, which seem to stand in for this genome's matching genes.

- (2S,4R)-2-amino-4-hydroxypentanedioate + 2-Oxoglutarate ⇌ (2R)-2-hydroxy-4-oxopentanedioate + L-Glutamate in the cytosol. L-erythro-4-Hydroxyglutamate:2-oxoglutarate aminotransferase (EC 2.6.1.1, 2.6.1.23), encoded by barb:AOA66_0838 or hfe:HFELIS_01330.
- Acetyl-CoA + L-Glutamate → N-Acetyl-L-glutamate + CoA + H+ in the cytosol. Amino-Acid N-Acetyltransferase (EC 2.3.1.1), encoded by vvy:VVA1340 or sif:Sinf_0567.
- N-Acetylornithine + L-Glutamate ⇌ Ornithine + N-Acetyl-L-glutamate in the cytosol. 2-N-acetyl-L-ornithine:L-glutamate N-acetyltransferase (EC 2.3.1.35), encoded by sif:Sinf_0567.
- Ornithine + Carbamoylphosphate → Phosphate + H+ + Citrulline in the cytosol. Carbamoyl-phosphate:L-ornithine carbamoyltransferase (EC 2.1.3.3), encoded by stb:SGPB_0487 or sgg:SGGBAA2069_c05550.
- Ornithine + H+ → CO2 + Putrescine in the cytosol. Ornithine Decarboxylase (EC 4.1.1.17), encoded by nsh:GXM_10276.
- Putrescine + Acetyl-CoA → N-Acetylputrescine + CoA + H+ in the cytosol. Acetyl-Coa:Putrescine N-Acetyltransferase (EC 2.3.1.57), encoded by kol:Kole_0850 or opf:CBP31_03365.
- ATP + N-Acetyl-L-glutamate ⇌ n-acetylglutamyl-phosphate + ADP in the cytosol. ACETYLGLUTKIN-RXN (EC 2.7.2.8), encoded by slu:KE3_0641.
- NADPH + H+ + n-acetylglutamyl-phosphate ⇌ NADP + Phosphate + 2-Acetamido-5-oxopentanoate in the cytosol. N-Acetyl-G-Glutamyl-Phosphate Reductase, Irreversible, Mitochondrial (EC 1.2.1.38), encoded by sif:Sinf_0566.
- 2-Oxoglutarate + N-Acetylornithine ⇌ 2-Acetamido-5-oxopentanoate + L-Glutamate in the cytosol. 2-N-acetyl-L-ornithine:2-oxoglutarate 5-aminotransferase (EC 2.6.1.11), encoded by sga:GALLO_0683 or slu:KE3_0642.
- gamma-Glutamyl-GABA + H2O ⇌ GABA + L-Glutamate in the cytosol. 4-(Glutamylamino)butanoate amidohydrolase (EC 3.5.1.94), encoded by ege:EM595_2350.
- ATP + L-Glutamate ⇌ ADP + L-Glutamyl 5-phosphate in the cytosol. ATP-L-glutamate 5-phosphotransferase (EC 2.7.2.11), encoded by sif:Sinf_0375.
- L-Glutamyl 5-phosphate + NADPH + H+ → L-Glutamate5-semialdehyde + NADP + Phosphate in the cytosol. Glutamate-5-Semialdehyde Dehydrogenase, Glyoxysome (EC 1.2.1.41), encoded by sgg:SGGBAA2069_c04000.
- 4-Guanidinobutanamide + H2O → 4-Guanidinobutanoate + NH3 in the cytosol. 4-Guanidinobutanamide amidohydrolase (EC 3.5.1.4), encoded by vei:Veis_0353 or lagg:B0E33_10030.
- L-Proline → D-Proline in the cytosol. Proline Racemase (EC 5.1.1.4), encoded by hdi:HDIA_0807.
- Allophanate + H2O + 3 H+ → 2 CO2 + 2 NH3 in the cytosol. Urea-1-carboxylate amidohydrolase (EC 3.5.1.54), encoded by ndp:E2C04_14660.
- Creatinine + H2O ⇌ Creatine in the cytosol. Creatinine amidohydrolase (EC 3.5.2.10), encoded by crs:FQB35_12790.
- L-Arginine + H2O → Citrulline + NH3 in the cytosol. ARGININE-DEIMINASE-RXN (EC 3.5.3.6), encoded by gxy:GLX_17250.
- H2O + H+ + Creatinine ⇌ N-Methylhydantoin + NH3 in the cytosol. Creatinine iminohydrolase (EC 3.5.4.1, 3.5.4.21), encoded by sfa:Sfla_2548.
- NADP + L-Proline ⇌ 1-Pyrroline-5-carboxylate + NADPH + 2 H+ in the cytosol. 1-pyrroline-5-carboxylate reductase (EC 1.5.1.2), encoded by sga:GALLO_0100.
- NAD + L-Proline ⇌ NADH + 2 H+ + 1-Pyrroline-5-carboxylate in the cytosol. 1-pyrroline-5-carboxylate reductase (EC 1.5.1.2), encoded by sga:GALLO_0100.
- trans-4-Hydroxy-L-proline + NAD ⇌ 3-Hydroxy-L-1-pyrroline-5-carboxylate + NADH + 2 H+ in the cytosol. HPROa (EC 1.5.1.2), encoded by sga:GALLO_0100.
- NADP + trans-4-Hydroxy-L-proline ⇌ NADPH + 2 H+ + 3-Hydroxy-L-1-pyrroline-5-carboxylate in the cytosol. L-hydroxyproline dehydrogenase (NADP) (EC 1.5.1.2), encoded by sga:GALLO_0100.